# Amino Sugar and Nucleotide Sugar Metabolism II (SMP0430112)

Organism: Providencia stuartii ATCC 25827
Category: Metabolite Pathway / Metabolic
Propagated by homology from SMP0000906

## Summary
The synthesis of amino sugars and nucleotide sugars starts with the phosphorylation of N-Acetylmuramic acid (MurNac) through its transport from the periplasmic space to the cytoplasm. Once in the cytoplasm, MurNac and water undergo a reversible reaction through a N-acetylmuramic acid 6-phosphate etherase, producing a D-lactic acid and N-Acetyl-D-Glucosamine 6-phosphate. This latter compound can also be introduced into the cytoplasm through a phosphorylating PTS permase in the inner membrane that allows for the transport of N-Acetyl-D-glucosamine from the periplasmic space. N-Acetyl-D-Glucosamine 6-phosphate can also be obtained from chitin dependent reactions. Chitin is hydrated through a bifunctional chitinase to produce chitobiose. This in turn gets hydrated by a beta-hexosaminidase to produce N-acetyl-D-glucosamine. The latter undergoes an atp dependent phosphorylation leading to the production of N-Acetyl-D-Glucosamine 6-phosphate. N-Acetyl-D-Glucosamine 6-phosphate is then be deacetylated in order to produce Glucosamine 6-phosphate through a N-acetylglucosamine-6-phosphate deacetylase. This compound can either be isomerized or deaminated into Beta-D-fructofuranose 6-phosphate through a glucosamine-fructose-6-phosphate aminotransferase and a glucosamine-6-phosphate deaminase respectively. Glucosamine 6-phosphate undergoes a reversible reaction to glucosamine 1 phosphate through a phosphoglucosamine mutase. This compound is then acetylated through a bifunctional protein glmU to produce a N-Acetyl glucosamine 1-phosphate. N-Acetyl glucosamine 1-phosphate enters the nucleotide sugar synthesis by reacting with UTP and hydrogen ion through a bifunctional protein glmU releasing pyrophosphate and a Uridine diphosphate-N-acetylglucosamine.This compound can either be isomerized into a UDP-N-acetyl-D-mannosamine or undergo a reaction with phosphoenolpyruvic acid through UDP-N-acetylglucosamine 1-carboxyvinyltransferase releasing a phosphate and a UDP-N-Acetyl-alpha-D-glucosamine-enolpyruvate. UDP-N-acetyl-D-mannosamine undergoes a NAD dependent dehydrogenation through a UDP-N-acetyl-D-mannosamine dehydrogenase, releasing NADH, a hydrogen ion and a UDP-N-Acetyl-alpha-D-mannosaminuronate, This compound is then used in the production of enterobacterial common antigens. UDP-N-Acetyl-alpha-D-glucosamine-enolpyruvate is reduced through a NADPH dependent UDP-N-acetylenolpyruvoylglucosamine reductase, releasing a NADP and a UDP-N-acetyl-alpha-D-muramate. This compound is involved in the D-glutamine and D-glutamate metabolism.